# Cardiolipin Biosynthesis CL(16:0/i-17:0/i-24:0/i-24:0) (SMP0283233)

Organism: Mus musculus
Category: Metabolite Pathway / Metabolic

## Summary
Cardiolipin (CL) is an important component of the inner mitochondrial membrane where it constitutes about 20% of the total lipid composition. It is essential for the optimal function of numerous enzymes that are involved in mitochondrial energy metabolism (Wikipedia). Cardiolipin biosynthesis occurs mainly in the mitochondria, but there also exists an alternative synthesis route for CDP-diacylglycerol that takes place in the endoplasmic reticulum. This second route may supplement this pathway. All membrane-localized enzymes are coloured dark green in the image. First, dihydroxyacetone phosphate (or glycerone phosphate) from glycolysis is used by the cytosolic enzyme glycerol-3-phosphate dehydrogenase [NAD(+)] to synthesize sn-glycerol 3-phosphate. Second, the mitochondrial outer membrane enzyme glycerol-3-phosphate acyltransferase esterifies an acyl-group to the sn-1 position of sn-glycerol 3-phosphate to form 1-acyl-sn-glycerol 3-phosphate (lysophosphatidic acid or LPA). Third, the enzyme 1-acyl-sn-glycerol-3-phosphate acyltransferase converts LPA into phosphatidic acid (PA or 1,2-diacyl-sn-glycerol 3-phosphate) by esterifying an acyl-group to the sn-2 position of the glycerol backbone. PA is then transferred to the inner mitochondrial membrane to continue cardiolipin synthesis. Fourth, magnesium-dependent phosphatidate cytidylyltransferase catalyzes the conversion of PA into CDP-diacylglycerol. Fifth, CDP-diacylglycerol--glycerol-3-phosphate 3-phosphatidyltransferase synthesizes phosphatidylglycerophosphate (PGP). Sixth, phosphatidylglycerophosphatase and protein-tyrosine phosphatase dephosphorylates PGP to form phosphatidylglycerol (PG). Last, cardiolipin synthase catalyzes the synthesis of cardiolipin by transferring a phosphatidyl group from a second CDP-diacylglycerol to PG. It requires a divalent metal cation cofactor.

## Reactions among these elements
1. Dihydroxyacetone phosphate + NADH => Glycerol 3-phosphate + NAD; catalysed by Glycerol-3-phosphate dehydrogenase [NAD(+)], cytoplasmic (Gpd1)

## Proteins
Glycerol-3-phosphate dehydrogenase [NAD(+)], cytoplasmic (Gpd1, P13707); Glycerol-3-phosphate dehydrogenase [NAD(+)], cytoplasmic (Gpd1, Q5DTS5); 1-Acyl-sn-glycerol-3-phosphate acyltransferase epsilon (Agpat5, Q9D1E8); 1-acyl-sn-glycerol-3-phosphate acyltransferase epsilon (Agpat5, Q8CGN6); Phosphatidate cytidylyltransferase 2 (Cds2, Q99L43); Phosphatidate cytidylyltransferase 2 (Cds2, Q6NSU1); CDP-diacylglycerol--glycerol-3-phosphate 3-phosphatidyltransferase, mitochondrial (Pgs1, Q8BHF7); CDP-diacylglycerol--glycerol-3-phosphate 3-phosphatidyltransferase, mitochondrial (Pgs1, Q8R4R7); Phosphatidylglycerophosphatase and protein-tyrosine phosphatase 1 (Ptpmt1, Q66GT5); Phosphatidylglycerophosphatase and protein-tyrosine phosphatase 1 (Ptpmt1, Q9D622); Glycerol-3-phosphate acyltransferase; Cardiolipin synthase

## Genes in the diagram
Gpam, Crls1

## Metabolites
CDP-DG(i-24:0/i-24:0); Coenzyme A; Cytidine monophosphate; Cytidine triphosphate; Dihydroxyacetone phosphate; Glycerol 3-phosphate; Hydrogen Ion; Isoheptadecanoyl-CoA; LysoPA(16:0/0:0); NAD; NADH; PA(16:0/i-17:0); PG(16:0/16:0); Phosphate; Pyrophosphate; Water

## References
PMID 3027100, PMID 3755721, PMID 3015943, PMID 1721057, PMID 16682971, PMID 16141072